One subsystem of AGORA 1.03 Clostridium saccharoperbutylacetonicum N1-4(HMT), a genome-scale metabolic model of Clostridium saccharoperbutylacetonicum N1-4(HMT): 179 reactions and 244 genes (part 1 of 2).

- 1,2-Diacyl-sn-glycerol (dioctadecanoyl, n-C18:0) [extracellular space] => 1,2-Diacyl-sn-glycerol (dioctadecanoyl, n-C18:0) [cytosol]. 1,2 diacylglycerol transport (extracellular to cytoplasm, n-C18:0), no gene assigned.
- meso-2,6-Diaminoheptanedioate [extracellular space] + H+ [extracellular space] <=> meso-2,6-Diaminoheptanedioate [cytosol] + H+ [cytosol]. meso-2,6-Diaminoheptanedioate transport via proton symport, reversible, no gene assigned.
- 3-methyl-2-oxopentanoate [extracellular space] + H+ [extracellular space] <=> 3-methyl-2-oxopentanoate [cytosol] + H+ [cytosol]. 3-Methyl-2-oxopentanoate transport via proton symport reversible, no gene assigned.
- 5-Methylthioadenosine [extracellular space] <=> 5-Methylthioadenosine [cytosol]. Transport of 5-S-Methyl-5-Thioadenosine, no gene assigned.
- acetaldehyde [extracellular space] <=> acetaldehyde [cytosol]. Acetaldehyde Reversible Transport, no gene assigned.
- N-acetyl-D-glucosamine [extracellular space] + Phosphoenolpyruvate [cytosol] => N-acetyl-D-glucosamine 6-phosphate(2-) [cytosol] + pyruvate [cytosol]. N-Acetyl-D-glucosamine transport via PEP:Pyr PTS, encoded by unknown genes and g.32397.CDS.1541 and g.32397.CDS.790.
- acetate [extracellular space] + H+ [extracellular space] <=> acetate [cytosol] + H+ [cytosol]. Acetate Reversible Transport via Proton Symport, no gene assigned.
- Adenosylcobalamin [extracellular space] + ATP [cytosol] + H2O [cytosol] => Adenosylcobalamin [cytosol] + ADP [cytosol] + H+ [cytosol] + phosphate [cytosol]. Adenosylcobalamin transport via ABC system, encoded by g.32397.CDS.4599 and g.32397.CDS.4469 and g.32397.CDS.4412.
- L-alanyl-L-aspartate [extracellular space] + ATP [cytosol] + H2O [cytosol] => ADP [cytosol] + L-alanyl-L-aspartate [cytosol] + H+ [cytosol] + phosphate [cytosol]. L-alanyl-L-aspartate transport via ABC system, encoded by (g.32397.CDS.1230 or g.32397.CDS.1208 or g.32397.CDS.2130 or g.32397.CDS.5810 or g.32397.CDS.660) or (g.32397.CDS.2662 or g.32397.CDS.5132 or g.32397.CDS.978 or g.32397.CDS.1820) or (g.32397.CDS.1089 or g.32397.CDS.687 or g.32397.CDS.1077 or g.32397.CDS.2304 or g.32397.CDS.5022) or g.32397.CDS.280 or (g.32397.CDS.2619 or g.32397.CDS.1676 or g.32397.CDS.1700 or g.32397.CDS.5742 or g.32397.CDS.159).
- L-alanyl-L-glutamine [extracellular space] + ATP [cytosol] + H2O [cytosol] => ADP [cytosol] + L-alanyl-L-glutamine [cytosol] + H+ [cytosol] + phosphate [cytosol]. L-alanyl-L-glutamine transport via ABC system, encoded by (g.32397.CDS.2130 or g.32397.CDS.1230 or g.32397.CDS.1208 or g.32397.CDS.660 or g.32397.CDS.5810) or (g.32397.CDS.2662 or g.32397.CDS.5132 or g.32397.CDS.1820 or g.32397.CDS.978) or (g.32397.CDS.5022 or g.32397.CDS.2304 or g.32397.CDS.1089 or g.32397.CDS.687 or g.32397.CDS.1077) or g.32397.CDS.280 or (g.32397.CDS.2619 or g.32397.CDS.1676 or g.32397.CDS.1700 or g.32397.CDS.5742 or g.32397.CDS.159).
- L-alanyl-L-glutamate [extracellular space] + ATP [cytosol] + H2O [cytosol] => ADP [cytosol] + L-alanyl-L-glutamate [cytosol] + H+ [cytosol] + phosphate [cytosol]. L-alanyl-L-glutamate transport via ABC system, encoded by (g.32397.CDS.1230 or g.32397.CDS.1208 or g.32397.CDS.2130 or g.32397.CDS.5810 or g.32397.CDS.660) or (g.32397.CDS.978 or g.32397.CDS.1820 or g.32397.CDS.2662 or g.32397.CDS.5132) or (g.32397.CDS.2304 or g.32397.CDS.1089 or g.32397.CDS.687 or g.32397.CDS.1077 or g.32397.CDS.5022) or g.32397.CDS.280 or (g.32397.CDS.2619 or g.32397.CDS.1700 or g.32397.CDS.5742 or g.32397.CDS.1676 or g.32397.CDS.159).
- L-alanylglycine [extracellular space] + ATP [cytosol] + H2O [cytosol] => ADP [cytosol] + L-alanylglycine [cytosol] + H+ [cytosol] + phosphate [cytosol]. L-alanylglycine transport via ABC system, encoded by (g.32397.CDS.5810 or g.32397.CDS.660 or g.32397.CDS.1208 or g.32397.CDS.1230 or g.32397.CDS.2130) or (g.32397.CDS.1820 or g.32397.CDS.978 or g.32397.CDS.5132 or g.32397.CDS.2662) or (g.32397.CDS.5022 or g.32397.CDS.2304 or g.32397.CDS.687 or g.32397.CDS.1077 or g.32397.CDS.1089) or g.32397.CDS.280 or (g.32397.CDS.2619 or g.32397.CDS.1676 or g.32397.CDS.5742 or g.32397.CDS.1700 or g.32397.CDS.159).
- L-alanyl-L-histidine [extracellular space] + ATP [cytosol] + H2O [cytosol] => ADP [cytosol] + L-alanyl-L-histidine [cytosol] + H+ [cytosol] + phosphate [cytosol]. L-alanyl-L-histidine transport via ABC system, encoded by (g.32397.CDS.660 or g.32397.CDS.5810 or g.32397.CDS.2130 or g.32397.CDS.1208 or g.32397.CDS.1230) or (g.32397.CDS.5132 or g.32397.CDS.2662 or g.32397.CDS.1820 or g.32397.CDS.978) or (g.32397.CDS.5022 or g.32397.CDS.2304 or g.32397.CDS.1089 or g.32397.CDS.687 or g.32397.CDS.1077) or g.32397.CDS.280 or (g.32397.CDS.2619 or g.32397.CDS.1676 or g.32397.CDS.5742 or g.32397.CDS.1700 or g.32397.CDS.159).
- L-alanyl-L-leucine [extracellular space] + ATP [cytosol] + H2O [cytosol] => ADP [cytosol] + L-alanyl-L-leucine [cytosol] + H+ [cytosol] + phosphate [cytosol]. L-alanyl-L-leucine transport via ABC system, encoded by (g.32397.CDS.1208 or g.32397.CDS.1230 or g.32397.CDS.2130 or g.32397.CDS.5810 or g.32397.CDS.660) or (g.32397.CDS.978 or g.32397.CDS.1820 or g.32397.CDS.2662 or g.32397.CDS.5132) or (g.32397.CDS.1089 or g.32397.CDS.1077 or g.32397.CDS.687 or g.32397.CDS.2304 or g.32397.CDS.5022) or g.32397.CDS.280 or (g.32397.CDS.1676 or g.32397.CDS.5742 or g.32397.CDS.1700 or g.32397.CDS.2619 or g.32397.CDS.159).
- L-alanyl-L-threonine [extracellular space] + ATP [cytosol] + H2O [cytosol] => ADP [cytosol] + L-alanyl-L-threonine [cytosol] + H+ [cytosol] + phosphate [cytosol]. L-alanyl-L-threonine transport via ABC system, encoded by (g.32397.CDS.2130 or g.32397.CDS.1208 or g.32397.CDS.1230 or g.32397.CDS.660 or g.32397.CDS.5810) or (g.32397.CDS.1820 or g.32397.CDS.978 or g.32397.CDS.5132 or g.32397.CDS.2662) or (g.32397.CDS.1089 or g.32397.CDS.687 or g.32397.CDS.1077 or g.32397.CDS.2304 or g.32397.CDS.5022) or g.32397.CDS.280 or (g.32397.CDS.159 or g.32397.CDS.2619 or g.32397.CDS.1700 or g.32397.CDS.5742 or g.32397.CDS.1676).
- L-alanine [extracellular space] + H+ [extracellular space] <=> L-alanine [cytosol] + H+ [cytosol]. L-Alanine Reversible Transport via Proton Symport, no gene assigned.
- AMP [extracellular space] + H+ [extracellular space] => AMP [cytosol] + H+ [cytosol]. AMP transport in via proton symport, irreversible, no gene assigned.
- Arbutin [extracellular space] + Phosphoenolpyruvate [cytosol] => Arbutin 6-phosphate [cytosol] + pyruvate [cytosol]. arbutin transport via PEP:Pyr PTS, encoded by (g.32397.CDS.3867 or g.32397.CDS.1842 or g.32397.CDS.137 or g.32397.CDS.2561 or g.32397.CDS.4704 or g.32397.CDS.5295 or g.32397.CDS.5829 or g.32397.CDS.2839) and (g.32397.CDS.5829 or g.32397.CDS.2839 or g.32397.CDS.2561 or g.32397.CDS.5295 or g.32397.CDS.4704 or g.32397.CDS.1842 or g.32397.CDS.137 or g.32397.CDS.3867) and g.32397.CDS.790 and g.32397.CDS.1541 and (g.32397.CDS.4704 or g.32397.CDS.5295 or g.32397.CDS.2561 or g.32397.CDS.2839 or g.32397.CDS.5829 or g.32397.CDS.3867 or g.32397.CDS.137 or g.32397.CDS.1842).
- L-arabinose [extracellular space] + ATP [cytosol] + H2O [cytosol] => ADP [cytosol] + L-arabinose [cytosol] + H+ [cytosol] + phosphate [cytosol]. L-arabinose transport via ABC system (EC 3.6.3.17), encoded by (g.32397.CDS.5637 and (g.32397.CDS.4641 or g.32397.CDS.5205) and g.32397.CDS.5410) or (g.32397.CDS.5143 or g.32397.CDS.1462) or (g.32397.CDS.5170 or g.32397.CDS.4679) or g.32397.CDS.4115 or (g.32397.CDS.4533 and unknown gene and g.32397.CDS.351) or g.32397.CDS.4443.
- L-argininium(1+) [extracellular space] + ATP [cytosol] + H2O [cytosol] => ADP [cytosol] + L-argininium(1+) [cytosol] + H+ [cytosol] + phosphate [cytosol]. L-arginine transport via ABC system (EC 3.6.3.21), encoded by g.32397.CDS.3024.
- L-argininium(1+) [extracellular space] + H+ [extracellular space] => L-argininium(1+) [cytosol] + H+ [cytosol]. L arginine transport in via proton symport, encoded by g.32397.CDS.1388 or g.32397.CDS.900.
- L-asparagine [extracellular space] + H+ [extracellular space] <=> L-asparagine [cytosol] + H+ [cytosol]. L-asparagine reversible transport via proton symport, no gene assigned.
- L-aspartate(1-) [extracellular space] + H+ [extracellular space] <=> L-aspartate(1-) [cytosol] + H+ [cytosol]. L-aspartate reversible transport via proton symport, no gene assigned.
- (R)-3-hydroxybutyrate [extracellular space] <=> (R)-3-hydroxybutyrate [cytosol]. Transport of (R)-3-hydroxybutanoate [extraorganism-cytosol](passive), encoded by g.32397.CDS.2885.
- ATP [cytosol] + Biotin [extracellular space] + H2O [cytosol] => ADP [cytosol] + Biotin [cytosol] + H+ [cytosol] + phosphate [cytosol]. Biotin transport via ABC system, encoded by g.32397.CDS.5857 or g.32397.CDS.2331 or g.32397.CDS.5518.
- butanol [extracellular space] + H+ [extracellular space] <=> butanol [cytosol] + H+ [cytosol]. Butanol transport via proton symport, reversible, no gene assigned.
- ATP [cytosol] + butanesulfonate [extracellular space] + H2O [cytosol] => ADP [cytosol] + butanesulfonate [cytosol] + H+ [cytosol] + phosphate [cytosol]. butanesulfonate transport via ABC system, encoded by g.32397.CDS.1294 and (g.32397.CDS.1702 or g.32397.CDS.1449) and unknown gene.
- butyrate [extracellular space] + H+ [extracellular space] <=> butyrate [cytosol] + H+ [cytosol]. Butyrate Transport via Proton Symport, Reversible, no gene assigned.
- calcium(2+) [extracellular space] + H+ [cytosol] => calcium(2+) [cytosol] + H+ [extracellular space]. Calcium transport via proton antiport, irreversible, encoded by g.32397.CDS.3712.
- ATP [cytosol] + Cob(I)alamin [extracellular space] + H2O [cytosol] => ADP [cytosol] + Cob(I)alamin [cytosol] + H+ [cytosol] + phosphate [cytosol]. Cob(1)alamin transport via ABC system (EC 3.6.3.33), encoded by unknown gene and g.32397.CDS.4599 and g.32397.CDS.4469 and g.32397.CDS.4412.
- ATP [cytosol] + Cob(II)alamin [extracellular space] + H2O [cytosol] => ADP [cytosol] + Cob(II)alamin [cytosol] + H+ [cytosol] + phosphate [cytosol]. Cob(II)alamin transport via ABC system, encoded by g.32397.CDS.4412 and g.32397.CDS.4469 and g.32397.CDS.4599.
- ATP [cytosol] + Cadmium [cytosol] + H2O [cytosol] => ADP [cytosol] + Cadmium [extracellular space] + H+ [cytosol] + phosphate [cytosol]. cadmium transport out via ABC system (EC 3.6.3.3, 3.6.3.46), encoded by g.32397.CDS.5886.
- cellobiose [extracellular space] + Phosphoenolpyruvate [cytosol] => 6-Phospho-beta-D-glucosyl-(1,4)-D-glucose [cytosol] + pyruvate [cytosol]. cellobiose transport via PEPPyr PTS, encoded by ((g.32397.CDS.1586 or g.32397.CDS.3441 or g.32397.CDS.4946 or g.32397.CDS.3168 or g.32397.CDS.1519 or g.32397.CDS.4468 or g.32397.CDS.1730 or g.32397.CDS.4516 or g.32397.CDS.1590 or g.32397.CDS.3291 or g.32397.CDS.5312 or g.32397.CDS.5291 or g.32397.CDS.4757) and (g.32397.CDS.5756 or g.32397.CDS.3846 or g.32397.CDS.5251 or g.32397.CDS.1648 or g.32397.CDS.4784 or g.32397.CDS.5140 or g.32397.CDS.4804 or g.32397.CDS.1798 or g.32397.CDS.1233 or g.32397.CDS.3349 or g.32397.CDS.157 or g.32397.CDS.2447)) or (g.32397.CDS.4125 or g.32397.CDS.1410 or g.32397.CDS.5890 or g.32397.CDS.4640 or g.32397.CDS.3058 or g.32397.CDS.3306 or g.32397.CDS.1777 or g.32397.CDS.5306 or g.32397.CDS.5113).
- ATP [cytosol] + L-cysteinylglycine [extracellular space] + H2O [cytosol] => ADP [cytosol] + L-cysteinylglycine [cytosol] + H+ [cytosol] + phosphate [cytosol]. L-cysteinylglycine transport via ABC system, encoded by (g.32397.CDS.5810 or g.32397.CDS.660 or g.32397.CDS.1230 or g.32397.CDS.1208 or g.32397.CDS.2130) or (g.32397.CDS.978 or g.32397.CDS.1820 or g.32397.CDS.2662 or g.32397.CDS.5132) or (g.32397.CDS.5022 or g.32397.CDS.1077 or g.32397.CDS.687 or g.32397.CDS.1089 or g.32397.CDS.2304) or g.32397.CDS.280 or (g.32397.CDS.159 or g.32397.CDS.2619 or g.32397.CDS.5742 or g.32397.CDS.1700 or g.32397.CDS.1676).
- ATP [cytosol] + Choline [extracellular space] + H2O [cytosol] => ADP [cytosol] + Choline [cytosol] + H+ [cytosol] + phosphate [cytosol]. choline transport via ABC system, encoded by g.32397.CDS.4226.
- ATP [cytosol] + Choline sulfate [extracellular space] + H2O [cytosol] => ADP [cytosol] + Choline sulfate [cytosol] + H+ [cytosol] + phosphate [cytosol]. Choline ABC transport, encoded by g.32397.CDS.4226.
- CO2 [extracellular space] <=> CO2 [cytosol]. CO2 Transporter via Diffusion, encoded by unknown gene.
- ATP [cytosol] + L-cysteine [extracellular space] + H2O [cytosol] => ADP [cytosol] + L-cysteine [cytosol] + H+ [cytosol] + phosphate [cytosol]. L-cysteine transport via ABC system (EC 3.6.3.21), encoded by g.32397.CDS.1175 or g.32397.CDS.1864.
- D-alanine [extracellular space] + H+ [extracellular space] <=> D-alanine [cytosol] + H+ [cytosol]. D-Alanine Transport via Proton Symport, encoded by (g.32397.CDS.2059 or g.32397.CDS.4524 or g.32397.CDS.3943) or ((g.32397.CDS.2059 or g.32397.CDS.4524 or g.32397.CDS.3943) and unknown gene).
- Deoxycytidine [extracellular space] + H+ [extracellular space] <=> Deoxycytidine [cytosol] + H+ [cytosol]. deoxycytidine transport in via proton symport reversible, no gene assigned.
- 2-Dehydro-3-deoxy-D-gluconate [extracellular space] + H+ [extracellular space] <=> 2-Dehydro-3-deoxy-D-gluconate [cytosol] + H+ [cytosol]. 2-dehydro-3-deoxy-D-gluconate transport via proton symport, reversible, encoded by g.32397.CDS.5555 or g.32397.CDS.2992 or g.32397.CDS.2960.
- ATP [cytosol] + 2-deoxy-D-ribose [extracellular space] + H2O [cytosol] => ADP [cytosol] + 2-deoxy-D-ribose [cytosol] + H+ [cytosol] + phosphate [cytosol]. Deoxyribose transport via ABC system, encoded by unknown gene and g.32397.CDS.2443 and unknown genes.
- H+ [extracellular space] + D-serine [extracellular space] <=> H+ [cytosol] + D-serine [cytosol]. d_Serine transport via proton symport, encoded by g.32397.CDS.2059 or g.32397.CDS.3943 or g.32397.CDS.4524.
- ATP [cytosol] + ethanesulfonate [extracellular space] + H2O [cytosol] => ADP [cytosol] + ethanesulfonate [cytosol] + H+ [cytosol] + phosphate [cytosol]. ethanesulfonate transport via ABC system, encoded by (g.32397.CDS.1702 or g.32397.CDS.1449) and unknown gene and g.32397.CDS.1294.
- ethanol [extracellular space] <=> ethanol [cytosol]. Ethanol Reversible Transport, no gene assigned.
- ATP [cytosol] + Fe2+ [extracellular space] + H2O [cytosol] => ADP [cytosol] + Fe2+ [cytosol] + H+ [cytosol] + phosphate [cytosol]. iron (II) transport via ABC system, encoded by g.32397.CDS.4501 or g.32397.CDS.1484 or g.32397.CDS.4397.
- ATP [cytosol] + Fe3+ [extracellular space] + H2O [cytosol] => ADP [cytosol] + Fe3+ [cytosol] + H+ [cytosol] + phosphate [cytosol]. iron (III) transport via ABC system (EC 3.6.3.30), encoded by unknown gene.
- Formate [extracellular space] + H+ [extracellular space] <=> Formate [cytosol] + H+ [cytosol]. formate transport in via proton symport, no gene assigned.
- D-Fructose [extracellular space] + Phosphoenolpyruvate [cytosol] => D-Fructose 1-phosphate [cytosol] + pyruvate [cytosol]. D-fructose transport via PEP:Pyr PTS, encoded by (g.32397.CDS.3828 or g.32397.CDS.4094) and g.32397.CDS.790 and (g.32397.CDS.3828 or g.32397.CDS.5482) and (g.32397.CDS.3828 or g.32397.CDS.5057) and g.32397.CDS.1541.
- Fumarate [extracellular space] + H+ [extracellular space] <=> Fumarate [cytosol] + H+ [cytosol]. fumarate reversible transport via symport, no gene assigned.
- D-Galactonate [extracellular space] + H+ [extracellular space] <=> D-Galactonate [cytosol] + H+ [cytosol]. D-galactonate transport via proton symport, reversible, encoded by g.32397.CDS.5222 or g.32397.CDS.5049.
- galactitol [extracellular space] + Phosphoenolpyruvate [cytosol] => Galactitol 1-phosphate [cytosol] + pyruvate [cytosol]. Galactitol transport via PEP:Pyr PTS, encoded by g.32397.CDS.790 and unknown gene and g.32397.CDS.1541 and unknown genes.
- D-Galacturonate [cytosol] + H+ [cytosol] <=> D-Galacturonate [extracellular space] + H+ [extracellular space]. galacturonate transport in via proton symport, no gene assigned.
- ATP [cytosol] + D-Galactose [extracellular space] + H2O [cytosol] => ADP [cytosol] + D-Galactose [cytosol] + H+ [cytosol] + phosphate [cytosol]. D-galactose transport via ABC system (EC 3.6.3.17), encoded by (g.32397.CDS.4471 or g.32397.CDS.3002 or g.32397.CDS.4253 or g.32397.CDS.3114 or g.32397.CDS.3769 or g.32397.CDS.2908 or g.32397.CDS.2958 or g.32397.CDS.3287 or g.32397.CDS.3122 or g.32397.CDS.1770 or g.32397.CDS.4544 or g.32397.CDS.3219 or g.32397.CDS.3317 or g.32397.CDS.4079 or g.32397.CDS.2881) and g.32397.CDS.4864 and g.32397.CDS.4733.
- D-Glucosamine [extracellular space] + Phosphoenolpyruvate [cytosol] => D-Glucosamine 6-phosphate [cytosol] + pyruvate [cytosol]. D-glucosamine transport via PEP:Pyr PTS, encoded by g.32397.CDS.790 and g.32397.CDS.1541.
- glycolaldehyde [extracellular space] <=> glycolaldehyde [cytosol]. Glycoaldehydye reversible transport, no gene assigned.
- ATP [cytosol] + D-glucose [extracellular space] + H2O [cytosol] => ADP [cytosol] + D-glucose [cytosol] + H+ [cytosol] + phosphate [cytosol]. D-glucose transport via ABC system (EC 3.6.3.17), encoded by (g.32397.CDS.5410 and (g.32397.CDS.4641 or g.32397.CDS.5205) and g.32397.CDS.5637) or (g.32397.CDS.1462 or g.32397.CDS.5143).
- D-glucose [extracellular space] + Phosphoenolpyruvate [cytosol] => D-Glucose 6-phosphate [cytosol] + pyruvate [cytosol]. D-glucose transport via PEP:Pyr PTS, encoded by (g.32397.CDS.4030 and g.32397.CDS.4030 and (g.32397.CDS.1399 or g.32397.CDS.4030 or g.32397.CDS.5823 or g.32397.CDS.4050 or g.32397.CDS.5375)) or ((g.32397.CDS.1399 or g.32397.CDS.4030 or g.32397.CDS.5823 or g.32397.CDS.5375 or g.32397.CDS.4050) and g.32397.CDS.790 and g.32397.CDS.4030 and g.32397.CDS.4030 and g.32397.CDS.1541) or ((g.32397.CDS.5112 or g.32397.CDS.5527 or g.32397.CDS.1891 or g.32397.CDS.5072) and (g.32397.CDS.5527 or g.32397.CDS.5072 or g.32397.CDS.1891 or g.32397.CDS.5112)).
- ATP [cytosol] + L-glutamine [extracellular space] + H2O [cytosol] => ADP [cytosol] + L-glutamine [cytosol] + H+ [cytosol] + phosphate [cytosol]. L-glutamine transport via ABC system (EC 3.6.3.21), encoded by (g.32397.CDS.4854 or g.32397.CDS.4715) and (g.32397.CDS.4169 or g.32397.CDS.3912) and (g.32397.CDS.4715 or g.32397.CDS.1473 or g.32397.CDS.4854).
- L-glutamine [extracellular space] + H+ [extracellular space] <=> L-glutamine [cytosol] + H+ [cytosol]. L-glutamine reversible transport via proton symport, no gene assigned.
- L-glutamate(1-) [extracellular space] + H+ [extracellular space] <=> L-glutamate(1-) [cytosol] + H+ [cytosol]. L-glutamate transport via proton symport, reversible, encoded by g.32397.CDS.2560.
- ATP [cytosol] + Glycyl-L-asparagine [extracellular space] + H2O [cytosol] => ADP [cytosol] + Glycyl-L-asparagine [cytosol] + H+ [cytosol] + phosphate [cytosol]. Glycyl-L-asparagine transport via ABC system, encoded by (g.32397.CDS.1208 or g.32397.CDS.1230 or g.32397.CDS.2130 or g.32397.CDS.5810 or g.32397.CDS.660) or (g.32397.CDS.1820 or g.32397.CDS.978 or g.32397.CDS.5132 or g.32397.CDS.2662) or (g.32397.CDS.5022 or g.32397.CDS.1089 or g.32397.CDS.1077 or g.32397.CDS.687 or g.32397.CDS.2304) or g.32397.CDS.280 or (g.32397.CDS.1676 or g.32397.CDS.5742 or g.32397.CDS.1700 or g.32397.CDS.2619 or g.32397.CDS.159).
- ATP [cytosol] + Glycyl-L-aspartate [extracellular space] + H2O [cytosol] => ADP [cytosol] + Glycyl-L-aspartate [cytosol] + H+ [cytosol] + phosphate [cytosol]. Glycyl-L-aspartate transport via ABC system, encoded by (g.32397.CDS.660 or g.32397.CDS.5810 or g.32397.CDS.2130 or g.32397.CDS.1208 or g.32397.CDS.1230) or (g.32397.CDS.5132 or g.32397.CDS.2662 or g.32397.CDS.1820 or g.32397.CDS.978) or (g.32397.CDS.1089 or g.32397.CDS.1077 or g.32397.CDS.687 or g.32397.CDS.2304 or g.32397.CDS.5022) or g.32397.CDS.280 or (g.32397.CDS.1676 or g.32397.CDS.1700 or g.32397.CDS.5742 or g.32397.CDS.2619 or g.32397.CDS.159).
- ATP [cytosol] + glycine betaine [extracellular space] + H2O [cytosol] => ADP [cytosol] + glycine betaine [cytosol] + H+ [cytosol] + phosphate [cytosol]. Glycine betaine transport via ABC system, encoded by g.32397.CDS.4091.
- ATP [cytosol] + Glycerol 3-phosphate [extracellular space] + H2O [cytosol] => ADP [cytosol] + Glycerol 3-phosphate [cytosol] + H+ [cytosol] + phosphate [cytosol]. sn-Glycerol 3-phosphate transport via ABC system (EC 3.6.3.20), encoded by (g.32397.CDS.3911 or g.32397.CDS.4761 or g.32397.CDS.5487) or g.32397.CDS.4581 or g.32397.CDS.3935.
- ATP [cytosol] + Gly-Cys [extracellular space] + H2O [cytosol] => ADP [cytosol] + Gly-Cys [cytosol] + H+ [cytosol] + phosphate [cytosol]. Gly-Cys ABC transporter, encoded by (g.32397.CDS.5810 or g.32397.CDS.660 or g.32397.CDS.1208 or g.32397.CDS.1230 or g.32397.CDS.2130) or (g.32397.CDS.1820 or g.32397.CDS.978 or g.32397.CDS.2662 or g.32397.CDS.5132) or (g.32397.CDS.5022 or g.32397.CDS.1089 or g.32397.CDS.1077 or g.32397.CDS.687 or g.32397.CDS.2304) or g.32397.CDS.280 or (g.32397.CDS.1700 or g.32397.CDS.5742 or g.32397.CDS.1676 or g.32397.CDS.2619 or g.32397.CDS.159).
- Glycerol [cytosol] <=> Glycerol [extracellular space]. Glycerol Transport via Channel, encoded by g.32397.CDS.694.
- ATP [cytosol] + Glycyl-L-glutamine [extracellular space] + H2O [cytosol] => ADP [cytosol] + Glycyl-L-glutamine [cytosol] + H+ [cytosol] + phosphate [cytosol]. Glycyl-L-glutamine transport via ABC system, encoded by (g.32397.CDS.5810 or g.32397.CDS.660 or g.32397.CDS.1230 or g.32397.CDS.1208 or g.32397.CDS.2130) or (g.32397.CDS.978 or g.32397.CDS.1820 or g.32397.CDS.5132 or g.32397.CDS.2662) or (g.32397.CDS.5022 or g.32397.CDS.2304 or g.32397.CDS.1077 or g.32397.CDS.687 or g.32397.CDS.1089) or g.32397.CDS.280 or (g.32397.CDS.1676 or g.32397.CDS.5742 or g.32397.CDS.1700 or g.32397.CDS.2619 or g.32397.CDS.159).
- ATP [cytosol] + Glycyl-L-glutamate [extracellular space] + H2O [cytosol] => ADP [cytosol] + Glycyl-L-glutamate [cytosol] + H+ [cytosol] + phosphate [cytosol]. Glycyl-L-glutamate transport via ABC system, encoded by (g.32397.CDS.660 or g.32397.CDS.5810 or g.32397.CDS.2130 or g.32397.CDS.1230 or g.32397.CDS.1208) or (g.32397.CDS.5132 or g.32397.CDS.2662 or g.32397.CDS.1820 or g.32397.CDS.978) or (g.32397.CDS.5022 or g.32397.CDS.2304 or g.32397.CDS.687 or g.32397.CDS.1077 or g.32397.CDS.1089) or g.32397.CDS.280 or (g.32397.CDS.159 or g.32397.CDS.2619 or g.32397.CDS.1676 or g.32397.CDS.5742 or g.32397.CDS.1700).
- Glycylleucine [extracellular space] + H+ [extracellular space] => Glycylleucine [cytosol] + H+ [cytosol]. Transport of Glycylleucine by the Apical Pept1 Amino Acid Transporters, encoded by (g.32397.CDS.2130 or g.32397.CDS.1230 or g.32397.CDS.1208 or g.32397.CDS.660 or g.32397.CDS.5810) or (g.32397.CDS.1820 or g.32397.CDS.978 or g.32397.CDS.2662 or g.32397.CDS.5132) or (g.32397.CDS.5022 or g.32397.CDS.687 or g.32397.CDS.1077 or g.32397.CDS.1089 or g.32397.CDS.2304) or g.32397.CDS.280 or (g.32397.CDS.2619 or g.32397.CDS.1676 or g.32397.CDS.5742 or g.32397.CDS.1700 or g.32397.CDS.159).
- ATP [cytosol] + Glycyl-L-methionine [extracellular space] + H2O [cytosol] => ADP [cytosol] + Glycyl-L-methionine [cytosol] + H+ [cytosol] + phosphate [cytosol]. Glycyl-L-methionine transport via ABC system, encoded by (g.32397.CDS.1230 or g.32397.CDS.1208 or g.32397.CDS.2130 or g.32397.CDS.5810 or g.32397.CDS.660) or (g.32397.CDS.978 or g.32397.CDS.1820 or g.32397.CDS.2662 or g.32397.CDS.5132) or (g.32397.CDS.5022 or g.32397.CDS.1077 or g.32397.CDS.687 or g.32397.CDS.1089 or g.32397.CDS.2304) or g.32397.CDS.280 or (g.32397.CDS.1676 or g.32397.CDS.5742 or g.32397.CDS.1700 or g.32397.CDS.2619 or g.32397.CDS.159).
- ATP [cytosol] + Glycylphenylalanine [extracellular space] + H2O [cytosol] => ADP [cytosol] + Glycylphenylalanine [cytosol] + H+ [cytosol] + phosphate [cytosol]. Glycyl-L-phenylalanine transport via ABC system, encoded by (g.32397.CDS.5810 or g.32397.CDS.660 or g.32397.CDS.1230 or g.32397.CDS.1208 or g.32397.CDS.2130) or (g.32397.CDS.1820 or g.32397.CDS.978 or g.32397.CDS.5132 or g.32397.CDS.2662) or (g.32397.CDS.1089 or g.32397.CDS.687 or g.32397.CDS.1077 or g.32397.CDS.2304 or g.32397.CDS.5022) or g.32397.CDS.280 or (g.32397.CDS.159 or g.32397.CDS.1676 or g.32397.CDS.5742 or g.32397.CDS.1700 or g.32397.CDS.2619).
- ATP [cytosol] + Glycylproline [extracellular space] + H2O [cytosol] => ADP [cytosol] + Glycylproline [cytosol] + H+ [cytosol] + phosphate [cytosol]. Glycyl-L-proline transport via ABC system, encoded by (g.32397.CDS.660 or g.32397.CDS.5810 or g.32397.CDS.2130 or g.32397.CDS.1230 or g.32397.CDS.1208) or (g.32397.CDS.5132 or g.32397.CDS.2662 or g.32397.CDS.1820 or g.32397.CDS.978) or (g.32397.CDS.2304 or g.32397.CDS.687 or g.32397.CDS.1077 or g.32397.CDS.1089 or g.32397.CDS.5022) or g.32397.CDS.280 or (g.32397.CDS.159 or g.32397.CDS.2619 or g.32397.CDS.1676 or g.32397.CDS.5742 or g.32397.CDS.1700).
- ATP [cytosol] + Glycyl-L-tyrosine [extracellular space] + H2O [cytosol] => ADP [cytosol] + Glycyl-L-tyrosine [cytosol] + H+ [cytosol] + phosphate [cytosol]. Glycyl-L-tyrosine transport via ABC system, encoded by (g.32397.CDS.2130 or g.32397.CDS.1230 or g.32397.CDS.1208 or g.32397.CDS.660 or g.32397.CDS.5810) or (g.32397.CDS.2662 or g.32397.CDS.5132 or g.32397.CDS.1820 or g.32397.CDS.978) or (g.32397.CDS.5022 or g.32397.CDS.1089 or g.32397.CDS.1077 or g.32397.CDS.687 or g.32397.CDS.2304) or g.32397.CDS.280 or (g.32397.CDS.159 or g.32397.CDS.1676 or g.32397.CDS.5742 or g.32397.CDS.1700 or g.32397.CDS.2619).

Subsystem: Transport, extracellular